(5Z)-dodecenoate biosynthesis II in an organism or community that the file does not name
Subsystem of ccme_p (ZOROLOLO/Chroococcidiopsis_GEM), a genome-scale metabolic model of an organism or community that the file does not name. It holds 75 reactions and 13 genes.

1. Dodecanoyl-[acyl-carrier protein]:malonyl-CoA C-acyltransferase(decarboxylating, oxoacyl- and enoyl-reducing) (rxn05324_c0), EC 1.3.1.9
   H+ + NADH + (2E)-Dodecenoyl-[acp] => NAD + Dodecanoyl-ACP  (cytosol)
   Genes: NZ_CP083761_1_2234 or NZ_CP083761_1_2260 or NZ_CP083761_1_2732 or NZ_CP083761_1_3134 or NZ_CP083761_1_3135 or NZ_CP083761_1_5400 or NZ_CP083762_1_683

2. dodecanoyl-[acyl-carrier-protein]:malonyl-[acyl-carrier-protein] C-acyltransferase (decarboxylating) (rxn05345_c0), EC 2.3.1.179, 2.3.1.41
   H+ + Dodecanoyl-ACP + Malonyl-acyl-carrierprotein- => CO2 + 3-oxotetradecanoyl-acp + ACP  (cytosol)
   Genes: NZ_CP083761_1_2234 or NZ_CP083761_1_2260 or NZ_CP083761_1_2784 or NZ_CP083761_1_3133 or NZ_CP083761_1_3134 or NZ_CP083761_1_3135 or NZ_CP083761_1_4205 or NZ_CP083761_1_4432 or NZ_CP083761_1_5165 or NZ_CP083761_1_5400 or NZ_CP083762_1_683

3. (3R)-3-Hydroxytetradecanoyl-[acyl-carrier-protein]:NADP+ oxidoreductase (rxn05342_c0), EC 1.1.1.100
   NADP + HMA <=> H+ + NADPH + 3-oxotetradecanoyl-acp  (cytosol)
   Genes: NZ_CP083761_1_2234 or NZ_CP083761_1_2260 or NZ_CP083761_1_3134 or NZ_CP083761_1_3135 or NZ_CP083761_1_4432 or NZ_CP083761_1_5400 or NZ_CP083762_1_683

4. (3R)-3-Hydroxybutanoyl-[acyl-carrier-protein] hydro-lyase (rxn05329_c0), EC 4.2.1.59
   (R)-3-Hydroxybutanoyl-[acyl-carrier protein] => H2O + But-2-enoyl-[acyl-carrier protein]  (cytosol)
   Genes: NZ_CP083761_1_485

5. Butyryl-[acyl-carrier protein]:malonyl-CoA C-acyltransferase(decarboxylating, oxoacyl- and enoyl-reducing) (rxn05322_c0), EC 1.3.1.9
   H+ + NADH + But-2-enoyl-[acyl-carrier protein] => NAD + Butyryl-ACP  (cytosol)
   Genes: NZ_CP083761_1_2234 or NZ_CP083761_1_2260 or NZ_CP083761_1_2732 or NZ_CP083761_1_3134 or NZ_CP083761_1_3135 or NZ_CP083761_1_5400 or NZ_CP083762_1_683

6. butyryl-[acyl-carrier protein]:malonyl-[acyl-carrier-protein] C-acyltransferase (decarboxylating) (rxn05346_c0), EC 2.3.1.179, 2.3.1.41
   H+ + Butyryl-ACP + Malonyl-acyl-carrierprotein- => CO2 + 3-Oxohexanoyl-[acp] + ACP  (cytosol)
   Genes: NZ_CP083761_1_2234 or NZ_CP083761_1_2260 or NZ_CP083761_1_2784 or NZ_CP083761_1_3133 or NZ_CP083761_1_3134 or NZ_CP083761_1_3135 or NZ_CP083761_1_4205 or NZ_CP083761_1_4432 or NZ_CP083761_1_5165 or NZ_CP083761_1_5400 or NZ_CP083762_1_683

7. (3R)-3-Hydroxyhexanoyl-[acyl-carrier-protein]:NADP+ oxidoreductase (rxn05337_c0), EC 1.1.1.100
   NADP + D-3-Hydroxyhexanoyl-[acp] <=> H+ + NADPH + 3-Oxohexanoyl-[acp]  (cytosol)
   Genes: NZ_CP083761_1_2234 or NZ_CP083761_1_2260 or NZ_CP083761_1_3134 or NZ_CP083761_1_3135 or NZ_CP083761_1_4432 or NZ_CP083761_1_5400 or NZ_CP083762_1_683

8. 3-hydroxyacyl-[acyl-carrier-protein] dehydratase (n-C4:0) (rxn07981_c0), EC 4.2.1.59
   (R)-3-Hydroxyacyl-[acyl-carrier protein] <=> H2O + But-2-enoyl-[acyl-carrier protein]  (cytosol)
   Genes: NZ_CP083761_1_485

9. (3R)-3-Hydroxybutanoyl-[acyl-carrier-protein] hydro-lyase (rxn05330_c0), EC 2.3.1.85, 2.3.1.86
   D-3-Hydroxyhexanoyl-[acp] <=> H2O + (2E)-Hexenoyl-[acp]  (cytosol)
   Genes: NZ_CP083761_1_2234 or NZ_CP083761_1_2260 or NZ_CP083761_1_3134 or NZ_CP083761_1_3135 or NZ_CP083761_1_4432 or NZ_CP083761_1_485 or NZ_CP083761_1_5400 or NZ_CP083762_1_683

10. Hexanoyl-[acyl-carrier protein]:malonyl-CoA C-acyltransferase(decarboxylating, oxoacyl- and enoyl-reducing) (rxn05326_c0), EC 1.3.1.9
   H+ + NADH + (2E)-Hexenoyl-[acp] => NAD + Hexanoyl-ACP  (cytosol)
   Genes: NZ_CP083761_1_2234 or NZ_CP083761_1_2260 or NZ_CP083761_1_2732 or NZ_CP083761_1_3134 or NZ_CP083761_1_3135 or NZ_CP083761_1_5400 or NZ_CP083762_1_683

11. hexanoyl-[acyl-carrier protein]:malonyl-[acyl-carrier-protein] C-acyltransferase (decarboxylating) (rxn05350_c0), EC 2.3.1.179, 2.3.1.41
   H+ + Hexanoyl-ACP + Malonyl-acyl-carrierprotein- => CO2 + 3-oxooctanoyl-acp + ACP  (cytosol)
   Genes: NZ_CP083761_1_2234 or NZ_CP083761_1_2260 or NZ_CP083761_1_2784 or NZ_CP083761_1_3133 or NZ_CP083761_1_3134 or NZ_CP083761_1_3135 or NZ_CP083761_1_4205 or NZ_CP083761_1_4432 or NZ_CP083761_1_5165 or NZ_CP083761_1_5400 or NZ_CP083762_1_683

12. (3R)-3-Hydroxyoctanoyl-[acyl-carrier-protein]:NADP+ oxidoreductase (rxn05341_c0), EC 1.1.1.100
   NADP + (R)-3-Hydroxyoctanoyl-[acyl-carrier protein] <=> H+ + NADPH + 3-oxooctanoyl-acp  (cytosol)
   Genes: NZ_CP083761_1_2234 or NZ_CP083761_1_2260 or NZ_CP083761_1_3134 or NZ_CP083761_1_3135 or NZ_CP083761_1_4432 or NZ_CP083761_1_5400 or NZ_CP083762_1_683

13. (3R)-3-Hydroxypalmitoyl-[acyl-carrier-protein] hydro-lyase (rxn05332_c0), EC 2.3.1.85, 2.3.1.86
   R-3-hydroxypalmitoyl-acyl-carrierprotein- <=> H2O + (2E)-Hexadecenoyl-[acp]  (cytosol)
   Genes: NZ_CP083761_1_2234 or NZ_CP083761_1_2260 or NZ_CP083761_1_3134 or NZ_CP083761_1_3135 or NZ_CP083761_1_4432 or NZ_CP083761_1_485 or NZ_CP083761_1_5400 or NZ_CP083762_1_683

14. Hexadecanoyl-[acyl-carrier protein]:malonyl-CoA C-acyltransferase(decarboxylating, oxoacyl- and enoyl-reducing) (rxn05328_c0), EC 1.3.1.9
   H+ + NADH + (2E)-Hexadecenoyl-[acp] => NAD + hexadecanoyl-acp  (cytosol)
   Genes: NZ_CP083761_1_2234 or NZ_CP083761_1_2260 or NZ_CP083761_1_2732 or NZ_CP083761_1_3134 or NZ_CP083761_1_3135 or NZ_CP083761_1_5400 or NZ_CP083762_1_683

15. trans hexadecenoyl-[acp] reductase (rxn08392_c0), EC 1.3.1.9
   H+ + NADH + (2E)-Hexadecenoyl-[acp] => NAD + Palmitoyl-ACP  (cytosol)
   Genes: NZ_CP083761_1_2732

16. 3-oxoacyl-[acyl-carrier-protein] synthase (n-C18:0) (rxn08001_c0), EC 2.3.1.179, 2.3.1.41
   H+ + Malonyl-acyl-carrierprotein- + Palmitoyl-ACP => CO2 + ACP + 3-Oxooctadecanoyl-[acyl-carrier protein]  (cytosol)
   Genes: NZ_CP083761_1_2784 or NZ_CP083761_1_3133 or NZ_CP083761_1_4205

17. 3-oxoacyl-[acyl-carrier-protein] reductase (n-C18:0) (rxn07992_c0), EC 1.1.1.100
   H+ + NADPH + 3-Oxooctadecanoyl-[acyl-carrier protein] <=> NADP + R-3-Hydroxyoctadecanoyl-acyl-carrierprotein-  (cytosol)
   Genes: NZ_CP083761_1_4432

18. 3-hydroxyacyl-[acyl-carrier-protein] dehydratase (n-C18:0) (rxn07979_c0), EC 4.2.1.59
   R-3-Hydroxyoctadecanoyl-acyl-carrierprotein- => H2O + trans-octadec-2-enoyl-[acyl-carrier protein]  (cytosol)
   Genes: NZ_CP083761_1_485

19. (3R)-3-Hydroxybutanoyl-[acyl-carrier-protein] hydro-lyase (rxn05334_c0), EC 2.3.1.85, 2.3.1.86
   (R)-3-Hydroxyoctanoyl-[acyl-carrier protein] => H2O + (2E)-Octenoyl-[acp]  (cytosol)
   Genes: NZ_CP083761_1_2234 or NZ_CP083761_1_2260 or NZ_CP083761_1_3134 or NZ_CP083761_1_3135 or NZ_CP083761_1_4432 or NZ_CP083761_1_485 or NZ_CP083761_1_5400 or NZ_CP083762_1_683

20. Octanoyl-[acyl-carrier protein]:malonyl-CoA C-acyltransferase(decarboxylating, oxoacyl- and enoyl-reducing) (rxn05325_c0), EC 1.3.1.9
   H+ + NADH + (2E)-Octenoyl-[acp] => NAD + Octanoyl-ACP  (cytosol)
   Genes: NZ_CP083761_1_2234 or NZ_CP083761_1_2260 or NZ_CP083761_1_2732 or NZ_CP083761_1_3134 or NZ_CP083761_1_3135 or NZ_CP083761_1_5400 or NZ_CP083762_1_683

21. Octanoyl-[acyl-carrier protein]:malonyl-[acyl-carrier-protein] C-acyltransferase (decarboxylating) (rxn05343_c0), EC 2.3.1.179, 2.3.1.41
   H+ + Octanoyl-ACP + Malonyl-acyl-carrierprotein- => CO2 + 3-oxodecanoyl-acp + ACP  (cytosol)
   Genes: NZ_CP083761_1_2234 or NZ_CP083761_1_2260 or NZ_CP083761_1_2784 or NZ_CP083761_1_3133 or NZ_CP083761_1_3134 or NZ_CP083761_1_3135 or NZ_CP083761_1_4205 or NZ_CP083761_1_4432 or NZ_CP083761_1_5165 or NZ_CP083761_1_5400 or NZ_CP083762_1_683

22. (3R)-3-Hydroxydecanoyl-[acyl-carrier-protein]:NADP+ oxidoreductase (rxn05338_c0), EC 1.1.1.100
   H+ + NADPH + 3-oxodecanoyl-acp => NADP + (R)-3-Hydroxydecanoyl-[acyl-carrier protein]  (cytosol)
   Genes: NZ_CP083761_1_2234 or NZ_CP083761_1_2260 or NZ_CP083761_1_3134 or NZ_CP083761_1_3135 or NZ_CP083761_1_4432 or NZ_CP083761_1_5400 or NZ_CP083762_1_683

23. (3R)-3-Hydroxybutanoyl-[acyl-carrier-protein] hydro-lyase (rxn05333_c0), EC 2.3.1.85, 2.3.1.86
   (R)-3-Hydroxydecanoyl-[acyl-carrier protein] <=> H2O + (2E)-Decenoyl-[acp]  (cytosol)
   Genes: NZ_CP083761_1_2234 or NZ_CP083761_1_2260 or NZ_CP083761_1_3134 or NZ_CP083761_1_3135 or NZ_CP083761_1_4432 or NZ_CP083761_1_485 or NZ_CP083761_1_5400 or NZ_CP083762_1_683

24. Decanoyl-[acyl-carrier protein]:malonyl-CoA C-acyltransferase(decarboxylating, oxoacyl- and enoyl-reducing) (rxn05327_c0), EC 1.3.1.9
   H+ + NADH + (2E)-Decenoyl-[acp] => NAD + Decanoyl-ACP  (cytosol)
   Genes: NZ_CP083761_1_2234 or NZ_CP083761_1_2260 or NZ_CP083761_1_2732 or NZ_CP083761_1_3134 or NZ_CP083761_1_3135 or NZ_CP083761_1_5400 or NZ_CP083762_1_683

25. Decanoyl-[acyl-carrier protein]:malonyl-[acyl-carrier-protein] C-acyltransferase (decarboxylating) (rxn05348_c0), EC 2.3.1.179, 2.3.1.41
   H+ + Decanoyl-ACP + Malonyl-acyl-carrierprotein- => CO2 + 3-oxododecanoyl-acp + ACP  (cytosol)
   Genes: NZ_CP083761_1_2234 or NZ_CP083761_1_2260 or NZ_CP083761_1_2784 or NZ_CP083761_1_3133 or NZ_CP083761_1_3134 or NZ_CP083761_1_3135 or NZ_CP083761_1_4205 or NZ_CP083761_1_4432 or NZ_CP083761_1_5165 or NZ_CP083761_1_5400 or NZ_CP083762_1_683

26. (3R)-3-Hydroxydodecanoyl-[acyl-carrier-protein]:NADP+ oxidoreductase (rxn05340_c0), EC 1.1.1.100
   NADP + D-3-Hydroxydodecanoyl-[acp] <=> H+ + NADPH + 3-oxododecanoyl-acp  (cytosol)
   Genes: NZ_CP083761_1_2234 or NZ_CP083761_1_2260 or NZ_CP083761_1_3134 or NZ_CP083761_1_3135 or NZ_CP083761_1_4432 or NZ_CP083761_1_5400 or NZ_CP083762_1_683

27. (3R)-3-Hydroxypalmitoyl-[acyl-carrier-protein] hydro-lyase (rxn05335_c0), EC 2.3.1.85, 2.3.1.86
   HMA <=> H2O + (2E)-Tetradecenoyl-[acp]  (cytosol)
   Genes: NZ_CP083761_1_2234 or NZ_CP083761_1_2260 or NZ_CP083761_1_3134 or NZ_CP083761_1_3135 or NZ_CP083761_1_4432 or NZ_CP083761_1_485 or NZ_CP083761_1_5400 or NZ_CP083762_1_683

28. Tetradecanoyl-[acyl-carrier protein]:malonyl-CoA C-acyltransferase(decarboxylating, oxoacyl- and enoyl-reducing) (rxn05323_c0), EC 1.3.1.9
   H+ + NADH + (2E)-Tetradecenoyl-[acp] => NAD + Myristoyl-ACP  (cytosol)
   Genes: NZ_CP083761_1_2234 or NZ_CP083761_1_2260 or NZ_CP083761_1_2732 or NZ_CP083761_1_3134 or NZ_CP083761_1_3135 or NZ_CP083761_1_5400 or NZ_CP083762_1_683

29. Tetradecanoyl-[acyl-carrier protein]:malonyl-[acyl-carrier-protein] C-acyltransferase (decarboxylating) (rxn05344_c0), EC 2.3.1.179, 2.3.1.41
   H+ + Myristoyl-ACP + Malonyl-acyl-carrierprotein- => CO2 + 3-oxohexadecanoyl-acp + ACP  (cytosol)
   Genes: NZ_CP083761_1_2234 or NZ_CP083761_1_2260 or NZ_CP083761_1_2784 or NZ_CP083761_1_3133 or NZ_CP083761_1_3134 or NZ_CP083761_1_3135 or NZ_CP083761_1_4205 or NZ_CP083761_1_4432 or NZ_CP083761_1_5165 or NZ_CP083761_1_5400 or NZ_CP083762_1_683

30. (3R)-3-Hydroxypalmitoyl-[acyl-carrier-protein]:NADP+ oxidoreductase (rxn05336_c0), EC 1.1.1.100
   NADP + R-3-hydroxypalmitoyl-acyl-carrierprotein- <=> H+ + NADPH + 3-oxohexadecanoyl-acp  (cytosol)
   Genes: NZ_CP083761_1_2234 or NZ_CP083761_1_2260 or NZ_CP083761_1_3134 or NZ_CP083761_1_3135 or NZ_CP083761_1_4432 or NZ_CP083761_1_5400 or NZ_CP083762_1_683

31. (3R)-3-Hydroxybutanoyl-[acyl-carrier protein]:NADP+ oxidoreductase (rxn05339_c0), EC 1.1.1.100
   NADP + (R)-3-Hydroxybutanoyl-[acyl-carrier protein] <=> H+ + NADPH + Acetoacetyl-ACP  (cytosol)
   Genes: NZ_CP083761_1_2234 or NZ_CP083761_1_2260 or NZ_CP083761_1_3134 or NZ_CP083761_1_3135 or NZ_CP083761_1_4432 or NZ_CP083761_1_5400 or NZ_CP083762_1_683

32. Acyl-[acyl-carrier-protein]:malonyl-[acyl-carrier-protein] C-acyltransferase (decarboxylating) (rxn05347_c0), EC 2.3.1.179, 2.3.1.41
   H+ + Malonyl-acyl-carrierprotein- + Acetyl-ACP => CO2 + Acetoacetyl-ACP + ACP  (cytosol)
   Genes: NZ_CP083761_1_2234 or NZ_CP083761_1_2260 or NZ_CP083761_1_2784 or NZ_CP083761_1_3133 or NZ_CP083761_1_3134 or NZ_CP083761_1_3135 or NZ_CP083761_1_4205 or NZ_CP083761_1_4432 or NZ_CP083761_1_5165 or NZ_CP083761_1_5400 or NZ_CP083762_1_683

33. 4-methyl-3-oxo-hexanoyl-ACP:NADP+ oxidoreductase (rxn05360_c0), EC 1.1.1.100
   H+ + NADPH + 4-methyl-3-oxo-hexanoyl-ACP <=> NADP + 4-methyl-3-hydroxy-hexanoyl-ACP  (cytosol)
   Genes: NZ_CP083761_1_4432

34. 6-methyl-3-oxo-octanoyl-ACP:NADP+ oxidoreductase (rxn05364_c0), EC 1.1.1.100
   H+ + NADPH + 6-methyl-3-oxo-octanoyl-ACP <=> NADP + 6-methyl-3-hydroxy-octanoyl-ACP  (cytosol)
   Genes: NZ_CP083761_1_4432

35. 8-methyl-3-oxo-decanoyl-ACP:NADP+ oxidoreductase (rxn05368_c0), EC 1.1.1.100
   H+ + NADPH + 8-methyl-3-oxo-decanoyl-ACP <=> NADP + 8-methyl-3-hydroxy-decanoyl-ACP  (cytosol)
   Genes: NZ_CP083761_1_4432

36. 10-methyl-3-oxo-dodecanoyl-ACP:NADP+ oxidoreductase (rxn05372_c0), EC 1.1.1.100
   H+ + NADPH + 10-methyl-3-oxo-dodecanoyl-ACP <=> NADP + 10-methyl-3-hydroxy-dodecanoyl-ACP  (cytosol)
   Genes: NZ_CP083761_1_4432

37. 12-methyl-3-oxo-tetra-decanoyl-ACP:NADP+ oxidoreductase (rxn05376_c0), EC 1.1.1.100
   H+ + NADPH + 12-methyl-3-oxo-tetra-decanoyl-ACP <=> NADP + 12-methyl-3-hydroxy-tetra-decanoyl-ACP  (cytosol)
   Genes: NZ_CP083761_1_4432

38. 14-methyl-3-oxo-hexa-decanoyl-ACP:NADP+ oxidoreductase (rxn05380_c0), EC 1.1.1.100
   H+ + NADPH + 14-methyl-3-oxo-hexa-decanoyl-ACP <=> NADP + 14-methyl-3-hydroxy-hexa-decanoyl-ACP  (cytosol)
   Genes: NZ_CP083761_1_4432

39. 5-methyl-3-oxo-hexanoyl-ACP:NADP+ oxidoreductase (rxn05385_c0), EC 1.1.1.100
   H+ + NADPH + 5-methyl-3-oxo-hexanoyl-ACP <=> NADP + 5-methyl-3-hydroxy-hexanoyl-ACP  (cytosol)
   Genes: NZ_CP083761_1_4432

40. 7-methyl-3-oxo-octanoyl-ACP:NADP+ oxidoreductase (rxn05389_c0), EC 1.1.1.100
   H+ + NADPH + 7-methyl-3-oxo-octanoyl-ACP <=> NADP + 7-methyl-3-hydroxy-octanoyl-ACP  (cytosol)
   Genes: NZ_CP083761_1_4432

41. 9-methyl-3-oxo-decanoyl-ACP:NADP+ oxidoreductase (rxn05393_c0), EC 1.1.1.100
   H+ + NADPH + 9-methyl-3-oxo-decanoyl-ACP <=> NADP + 9-methyl-3-hydroxy-decanoyl-ACP  (cytosol)
   Genes: NZ_CP083761_1_4432

42. 11-methyl-3-oxo-dodecanoyl-ACP:NADP+ oxidoreductase (rxn05397_c0), EC 1.1.1.100
   H+ + NADPH + 11-methyl-3-oxo-dodecanoyl-ACP <=> NADP + 11-methyl-3-hydroxy-dodecanoyl-ACP  (cytosol)
   Genes: NZ_CP083761_1_4432

43. 13-methyl-3-oxo-tetra-decanoyl-ACP:NADP+ oxidoreductase (rxn05401_c0), EC 1.1.1.100
   H+ + NADPH + 13-methyl-3-oxo-tetra-decanoyl-ACP <=> NADP + 13-methyl-3-hydroxy-tetra-decanoyl-ACP  (cytosol)
   Genes: NZ_CP083761_1_4432

44. 15-methyl-3-oxo-hexa-decanoyl-ACP:NADP+ oxidoreductase (rxn05405_c0), EC 1.1.1.100
   H+ + NADPH + 15-methyl-3-oxo-hexa-decanoyl-ACP <=> NADP + 15-methyl-3-hydroxy-hexa-decanoyl-ACP  (cytosol)
   Genes: NZ_CP083761_1_4432

45. 4-methyl-3-oxo-pentanoyl-ACP:NADP+ oxidoreductase (rxn05410_c0), EC 1.1.1.100
   H+ + NADPH + 4-methyl-3-oxo-pentanoyl-ACP <=> NADP + 4-methyl-3-hydroxy-pentanoyl-ACP  (cytosol)
   Genes: NZ_CP083761_1_4432

46. 6-methyl-3-oxo-heptanoyl-ACP:NADP+ oxidoreductase (rxn05414_c0), EC 1.1.1.100
   H+ + NADPH + 6-methyl-3-oxo-heptanoyl-ACP <=> NADP + 6-methyl-3-hydroxy-heptanoyl-ACP  (cytosol)
   Genes: NZ_CP083761_1_4432

47. 8-methyl-3-oxo-nonanoyl-ACP:NADP+ oxidoreductase (rxn05418_c0), EC 1.1.1.100
   H+ + NADPH + 8-methyl-3-oxo-nonanoyl-ACP <=> NADP + 8-methyl-3-hydroxy-nonanoyl-ACP  (cytosol)
   Genes: NZ_CP083761_1_4432

48. 10-methyl-3-oxo-undecanoyl-ACP:NADP+ oxidoreductase (rxn05422_c0), EC 1.1.1.100
   H+ + NADPH + 10-methyl-3-oxo-undecanoyl-ACP <=> NADP + 10-methyl-3-hydroxy-undecanoyl-ACP  (cytosol)
   Genes: NZ_CP083761_1_4432

49. 12-methyl-3-oxo-tridecanoyl-ACP:NADP+ oxidoreductase (rxn05426_c0), EC 1.1.1.100
   H+ + NADPH + 12-methyl-3-oxo-tridecanoyl-ACP <=> NADP + 12-methyl-3-hydroxy-tridecanoyl-ACP  (cytosol)
   Genes: NZ_CP083761_1_4432

50. 14-methyl-3-oxo-pentadecanoyl-ACP:NADP+ oxidoreductase (rxn05430_c0), EC 1.1.1.100
   H+ + NADPH + 14-methyl-3-oxo-pentadecanoyl-ACP <=> NADP + 14-methyl-3-hydroxy-pentadecanoyl-ACP  (cytosol)
   Genes: NZ_CP083761_1_4432

51. 3-Hydroxyoctodecanoyl-ACP:NADP+ oxidoreductase (rxn05461_c0), EC 1.1.1.100
   H+ + NADPH + 3-Oxooctodecanoyl-ACP <=> NADP + 3-Hydroxyoctodecanoyl-ACP  (cytosol)
   Genes: NZ_CP083761_1_4432

52. acyl-[acyl-carrier-protein]:NAD+ oxidoreductase (rxn05994_c0), EC 1.3.1.9
   H+ + NADH + trans-2,3-Dehydroacyl-[acyl-carrier protein] => NAD + Acyl-[acyl-carrier protein]  (cytosol)
   Genes: NZ_CP083761_1_2732

53. (3R)-3-Hydroxypalmitoyl-[acyl-carrier protein] hydro-lyase (rxn06698_c0), EC 4.2.1.59
   R-3-hydroxypalmitoyl-acyl-carrierprotein- <=> H2O + 2-Hexadecenoyl-[acyl-carrier protein]  (cytosol)
   Genes: NZ_CP083761_1_485

54. rxn07579 (rxn07579_c0), EC 1.3.1.9
   H+ + NADH + (2E)-Octadecenoyl-[acp] => NAD + Stearoyl-[acyl-carrier protein]  (cytosol)
   Genes: NZ_CP083761_1_2732

55. 3-oxoacyl-[acyl-carrier-protein] synthase (n-C12:1) (rxn07997_c0), EC 2.3.1.179, 2.3.1.41
   H+ + Malonyl-acyl-carrierprotein- + cis-dec-3-enoyl-[acyl-carrier protein] => CO2 + ACP + 3-oxo-cis-dodec-5-enoyl-[acyl-carrier protein]  (cytosol)
   Genes: NZ_CP083761_1_2784 or NZ_CP083761_1_3133 or NZ_CP083761_1_4205

56. 3-oxoacyl-[acyl-carrier-protein] reductase (n-C12:1) (rxn07987_c0), EC 1.1.1.100
   H+ + NADPH + 3-oxo-cis-dodec-5-enoyl-[acyl-carrier protein] <=> NADP + (R)-3-hydroxy-cis-dodec-5-enoyl-[acyl-carrier protein]  (cytosol)
   Genes: NZ_CP083761_1_4432

57. 3-hydroxyacyl-[acyl-carrier-protein] dehydratase (n-C12:1) (rxn07976_c0), EC 4.2.1.59
   (R)-3-hydroxy-cis-dodec-5-enoyl-[acyl-carrier protein] => H2O + trans-3-cis-5-dodecenoyl-[acyl-carrier protein]  (cytosol)
   Genes: NZ_CP083761_1_485

58. enoyl-[acyl-carrier-protein] reductase (NADH) (n-C12:1) (rxn08386_c0), EC 1.3.1.9
   H+ + NADH + trans-3-cis-5-dodecenoyl-[acyl-carrier protein] <=> NAD + cis-dodec-5-enoyl-[acyl-carrier protein]  (cytosol)
   Genes: NZ_CP083761_1_2732

59. 3-oxoacyl-[acyl-carrier-protein] synthase (n-C14:1) (rxn07998_c0), EC 2.3.1.179, 2.3.1.41
   H+ + Malonyl-acyl-carrierprotein- + cis-dodec-5-enoyl-[acyl-carrier protein] => CO2 + ACP + 3-oxo-cis-myristol-7-eoyl-[acyl-carrier protein]  (cytosol)
   Genes: NZ_CP083761_1_2784 or NZ_CP083761_1_3133 or NZ_CP083761_1_4205

60. 3-oxoacyl-[acyl-carrier-protein] reductase (n-C14:1) (rxn07989_c0), EC 1.1.1.100
   H+ + NADPH + 3-oxo-cis-myristol-7-eoyl-[acyl-carrier protein] <=> NADP + (R)-3-hydroxy-cis-myristol-7-eoyl-[acyl-carrier protein]  (cytosol)
   Genes: NZ_CP083761_1_4432

61. 3-hydroxyacyl-[acyl-carrier-protein] dehydratase (n-C14:1) (rxn07977_c0), EC 4.2.1.59
   (R)-3-hydroxy-cis-myristol-7-eoyl-[acyl-carrier protein] => H2O + trans-3-cis-7-myristoleoyl-[acyl-carrier protein]  (cytosol)
   Genes: NZ_CP083761_1_485

62. enoyl-[acyl-carrier-protein] reductase (NADH) (n-C14:1) (rxn08390_c0), EC 1.3.1.9
   H+ + NADH + trans-3-cis-7-myristoleoyl-[acyl-carrier protein] <=> NAD + Tetradecenoyl-ACP  (cytosol)
   Genes: NZ_CP083761_1_2732

63. 3-oxoacyl-[acyl-carrier-protein] synthase (n-C16:1) (rxn08000_c0), EC 2.3.1.179, 2.3.1.41
   H+ + Malonyl-acyl-carrierprotein- + Tetradecenoyl-ACP => CO2 + ACP + 3-oxo-cis-palm-9-eoyl-[acyl-carrier protein]  (cytosol)
   Genes: NZ_CP083761_1_2784 or NZ_CP083761_1_3133 or NZ_CP083761_1_4205

64. 3-oxoacyl-[acyl-carrier-protein] reductase (n-C16:1) (rxn07991_c0), EC 1.1.1.100
   H+ + NADPH + 3-oxo-cis-palm-9-eoyl-[acyl-carrier protein] <=> NADP + (R)-3-hydroxy-cis-palm-9-eoyl-[acyl-carrier protein]  (cytosol)
   Genes: NZ_CP083761_1_4432

65. 3-hydroxyacyl-[acyl-carrier-protein] dehydratase (n-C16:1) (rxn07978_c0), EC 4.2.1.59
   (R)-3-hydroxy-cis-palm-9-eoyl-[acyl-carrier protein] => H2O + trans-3-cis-9-palmitoleoyl-[acyl-carrier protein]  (cytosol)
   Genes: NZ_CP083761_1_485

66. enoyl-[acyl-carrier-protein] reductase (NADH) (n-C16:1) (rxn08394_c0), EC 1.3.1.9
   H+ + NADH + trans-3-cis-9-palmitoleoyl-[acyl-carrier protein] <=> NAD + Hexadecenoyl-ACP  (cytosol)
   Genes: NZ_CP083761_1_2732

67. 3-oxoacyl-[acyl-carrier-protein] synthase (n-C18:1) (rxn08002_c0), EC 2.3.1.179, 2.3.1.41
   H+ + Malonyl-acyl-carrierprotein- + Hexadecenoyl-ACP => CO2 + ACP + 3-oxo-cis-vacc-11-enoyl-[acyl-carrier protein]  (cytosol)
   Genes: NZ_CP083761_1_2784 or NZ_CP083761_1_3133 or NZ_CP083761_1_4205

68. 3-oxoacyl-[acyl-carrier-protein] reductase (n-C18:1) (rxn07993_c0), EC 1.1.1.100
   H+ + NADPH + 3-oxo-cis-vacc-11-enoyl-[acyl-carrier protein] <=> NADP + (R)-3-hydroxy-cis-vacc-11-enoyl-[acyl-carrier protein]  (cytosol)
   Genes: NZ_CP083761_1_4432

69. 3-hydroxyacyl-[acyl-carrier-protein] dehydratase (n-C18:1) (rxn07980_c0), EC 4.2.1.59
   (R)-3-hydroxy-cis-vacc-11-enoyl-[acyl-carrier protein] => H2O + trans-3-cis-11-vacceoyl-[acyl-carrier protein]  (cytosol)
   Genes: NZ_CP083761_1_485

70. enoyl-[acyl-carrier-protein] reductase (NADH) (n-C18:1) (rxn08398_c0), EC 1.3.1.9
   H+ + NADH + trans-3-cis-11-vacceoyl-[acyl-carrier protein] <=> NAD + Octadecenoyl-ACP  (cytosol)
   Genes: NZ_CP083761_1_2732

71. b-ketoacyl synthetase (Iso-C14:0) (rxn13667_c0), EC 2.3.1.179, 2.3.1.41
   12 H+ + 8 NADPH + 4 Malonyl-acyl-carrierprotein- + Iso-C6:0 ACP => 4 H2O + 4 CO2 + 8 NADP + 4 ACP + Iso-C14:0 ACP  (cytosol)
   Genes: NZ_CP083761_1_2784 or NZ_CP083761_1_3133 or NZ_CP083761_1_4205

72. b-ketoacyl synthetase (Iso-C15:0) (rxn13668_c0), EC 2.3.1.179, 2.3.1.41
   12 H+ + 8 NADPH + 4 Malonyl-acyl-carrierprotein- + Iso-C7:0 ACP => 4 H2O + 4 CO2 + 8 NADP + 4 ACP + iso-C15:0 ACP  (cytosol)
   Genes: NZ_CP083761_1_2784 or NZ_CP083761_1_3133 or NZ_CP083761_1_4205

73. b-ketoacyl synthetase (C15:0) (rxn13669_c0), EC 2.3.1.179, 2.3.1.41
   15 H+ + 10 NADPH + 5 Malonyl-acyl-carrierprotein- + Fatty Acid (n-C5:0 ACP) => 5 H2O + 5 CO2 + 10 NADP + 5 ACP + pentadecanoyl-ACP (n-C15:0ACP)  (cytosol)
   Genes: NZ_CP083761_1_2784 or NZ_CP083761_1_3133 or NZ_CP083761_1_4205

74. b-ketoacyl synthetase (Iso-C16:0) (rxn13671_c0), EC 2.3.1.179, 2.3.1.41
   15 H+ + 10 NADPH + 5 Malonyl-acyl-carrierprotein- + Iso-C6:0 ACP => 5 H2O + 5 CO2 + 10 NADP + 5 ACP + Iso-C16:0 ACP  (cytosol)
   Genes: NZ_CP083761_1_2784 or NZ_CP083761_1_3133 or NZ_CP083761_1_4205

75. b-ketoacyl synthetase (C17:0) (rxn13673_c0), EC 2.3.1.179, 2.3.1.41
   18 H+ + 12 NADPH + 6 Malonyl-acyl-carrierprotein- + Fatty Acid (n-C5:0 ACP) => 6 H2O + 6 CO2 + 12 NADP + 6 ACP + heptadecanoyl-ACP (n-C17:0ACP)  (cytosol)
   Genes: NZ_CP083761_1_2784 or NZ_CP083761_1_3133 or NZ_CP083761_1_4205

Genes: NZ_CP083761_1_2234, NZ_CP083761_1_2260, NZ_CP083761_1_2732, NZ_CP083761_1_3134, NZ_CP083761_1_3135, NZ_CP083761_1_5400, NZ_CP083762_1_683, NZ_CP083761_1_485, NZ_CP083761_1_4432, NZ_CP083761_1_2784, NZ_CP083761_1_3133, NZ_CP083761_1_4205, NZ_CP083761_1_5165